Sphingolipid metabolism in Yarrowia lipolytica
Subsystem of Genome-scale model of Yarrowia lipolytica W29 (yhong075-sketch/iyali26_gem), a genome-scale metabolic model of Yarrowia lipolytica. It holds 105 reactions and 16 genes.

reaction | equation | compartment | EC | gene rule | PMID
R427: IPS phospholipase C | H2O + mannosylinositol phosphorylceramide A (C24) → ceramide-1-(C24) + mannose-1D-myo-inositol 1-phosphate | endoplasmic reticulum | - | YALI1_D23128g [YALI1D23128g] | -
R198: ceramide-1 hydroxylase (24C) | H+_p+1 + NADPH + ceramide-1-(C24) + oxygen → NADP(+)_C21H28N7O17P3 + ceramide-2-(C24) + H2O | endoplasmic reticulum | - | YALI1_E20626g [YALI1E20626g] | -
R206: ceramide-3 synthase (24C) | H+_p+1 + NADPH + oxygen + ceramide-2-(C24) → NADP(+)_C21H28N7O17P3 + H2O + ceramide-3-(C24) | endoplasmic reticulum | 1.-.-.- | YALI1_F17082g [YALI1F17082g] | -
R208: ceramide-4 synthase (24C) | H+_p+1 + NADPH + oxygen + ceramide-3-(C24) → NADP(+)_C21H28N7O17P3 + H2O + ceramide-4-(C24) | endoplasmic reticulum | 1.-.-.- | YALI1_F17082g [YALI1F17082g] | -
R269: dihydroceramidase | ceramide-2-(C24) + H2O → phytosphingosine + lignoceric acid | endoplasmic reticulum | - | YALI1_D25664g [YALI1D25664g] | -
R204: ceramide-2 synthase (24C) | tetracosanoyl-CoA + phytosphingosine → CoA + ceramide-2-(C24) | endoplasmic reticulum | - | YALI1_F09542g [YALI1F09542g] | -
R205: ceramide-2 synthase (26C) | hexacosanoyl-CoA + phytosphingosine → CoA + ceramide-2-(C26) | endoplasmic reticulum | 2.3.1.24 | YALI1_F09542g [YALI1F09542g] | -
R207: ceramide-3 synthase (26C) | H+_p+1 + NADPH + oxygen + ceramide-2-(C26) → NADP(+)_C21H28N7O17P3 + H2O + ceramide-3-(C26) | endoplasmic reticulum | 1.-.-.- | YALI1_F17082g [YALI1F17082g] | -
R209: ceramide-4 synthase (26C) | H+_p+1 + NADPH + oxygen + ceramide-3-(C26) → NADP(+)_C21H28N7O17P3 + H2O + ceramide-4-(C26) | endoplasmic reticulum | 1.-.-.- | YALI1_F17082g [YALI1F17082g] | -
R270: dihydroceramidase | ceramide-2-(C26) + H2O → phytosphingosine + cerotic acid | endoplasmic reticulum | - | YALI1_D25664g [YALI1D25664g] | -
R661: phytoceramidase | phytosphingosine + lignoceric acid → ceramide-2-(C24) + H2O | endoplasmic reticulum | 3.5.1.23 | YALI1_D25664g [YALI1D25664g] | -
R662: phytoceramidase | phytosphingosine + cerotic acid → ceramide-2-(C26) + H2O | endoplasmic reticulum | 3.5.1.23 | YALI1_D25664g [YALI1D25664g] | -
R733: sphingolipid long chain base kinase (phytosphingosine) | phytosphingosine + ATP → phytosphingosine 1-phosphate + ADP | endoplasmic reticulum | 2.7.1.91 | YALI1_B14826g [YALI1B14826g] | -
R663: Phytosphingosine phosphate lyase | phytosphingosine 1-phosphate → 2-hydroxyhexadecanal + O-phosphoethanolamine + H+_p+1 | endoplasmic reticulum | 4.1.2.27 | COBRAProtein583 [YALI1E33285g] | -
R37: 3-dehydrosphinganine reductase | 3-ketosphinganine + H+_p+1 + NADPH → NADP(+)_C21H28N7O17P3 + sphinganine | endoplasmic reticulum | 1.1.1.102 | COBRAProtein42 [YALI1B22883g] | -
R202: ceramide-1 synthase (24C) | sphinganine + tetracosanoyl-CoA → CoA + ceramide-1-(C24) + H+_p+1 | endoplasmic reticulum | - | YALI1_F09542g [YALI1F09542g] | -
R199: ceramide-1 hydroxylase (24C) | H+_p+1 + NADPH + ceramide-1-(C24) + oxygen → NADP(+)_C21H28N7O17P3 + H2O + ceramide-2'-(C24) | endoplasmic reticulum | 1.-.-.- | YALI1_F17082g [YALI1F17082g] | -
R200: ceramide-1 hydroxylase (26C) | H+_p+1 + NADPH + oxygen + ceramide-1-(C26) → NADP(+)_C21H28N7O17P3 + H2O + ceramide-2-(C26) | endoplasmic reticulum | - | YALI1_E20626g [YALI1E20626g] | -
R201: ceramide-1 hydroxylase (26C) | H+_p+1 + NADPH + oxygen + ceramide-1-(C26) → NADP(+)_C21H28N7O17P3 + H2O + ceramide-2'-(C26) | endoplasmic reticulum | 1.-.-.- | YALI1_F17082g [YALI1F17082g] | -
R267: dihydroceramidase | sphinganine + lignoceric acid ⇌ ceramide-1-(C24) + H2O + H+_p+1 | endoplasmic reticulum | - | YALI1_D25664g [YALI1D25664g] | -
R268: dihydroceramidase | sphinganine + cerotic acid ⇌ ceramide-1-(C26) + H2O + H+_p+1 | endoplasmic reticulum | - | YALI1_D25664g [YALI1D25664g] | -
R722: serine palmitotransferase | palmitoyl-CoA + L-serine + H+_p+1 → 3-ketosphinganine + CoA + CO2 | endoplasmic reticulum | 2.3.1.50 | YALI1_C04265g [YALI1C04265g] and YALI1_F20637g [YALI1F20637g] | -
R732: sphingoid base-phosphate phosphatase (sphinganine 1-phosphatase) | H2O + sphinganine 1-phosphate + H+_p+1 → sphinganine + phosphate | endoplasmic reticulum | 3.1.3.4, 3.1.3.- | YALI1_E25290g [YALI1E25290g] or YALI1_C15776g [YALI1C15776g] | -
R203: ceramide-1 synthase (26C) | sphinganine + hexacosanoyl-CoA → CoA + ceramide-1-(C26) + H+_p+1 | endoplasmic reticulum | 2.3.1.24 | YALI1_F09542g [YALI1F09542g] | -
R2136: dihydroceramide, NADPH: oxygen oxidoreductase | H+_p+1 + NADPH + oxygen + Dihydroceramide → NADP(+)_C21H28N7O17P3 + H2O + Phytoceramide | endoplasmic reticulum | - | YALI1_E20626g [YALI1E20626g] | -
R664: phytosphingosine synthesis | NADPH + sphinganine + oxygen → NADP(+)_C21H28N7O17P3 + H2O + phytosphingosine | endoplasmic reticulum | 2.7.1.17, 1.14.13.169 | YALI1_E20626g [YALI1E20626g] | -
R734: sphingolipid long chain base kinase (sphinganine) | sphinganine + ATP → sphinganine 1-phosphate + ADP + H+_p+1 | endoplasmic reticulum | 2.7.1.91 | YALI1_B14826g [YALI1B14826g] | -
R730: sphinganine phosphate lyase | sphinganine 1-phosphate → O-phosphoethanolamine + hexadecanal + H+_p+1 | endoplasmic reticulum | 4.1.2.27 | COBRAProtein583 [YALI1E33285g] | -
R2134: acyl-CoA:sphingosine N-acyltransferase | ceramide-1-(C24) + Acyl-coA → CoA + Dihydroceramide | endoplasmic reticulum | 2.3.1.24, 2.3.1.297, 2.3.1.291, 2.3.1.298 | YALI1_F09542g [YALI1F09542g] or YALI1_D05038g [YALI1D05038g] | -
R731: sphingoid base-phosphate phosphatase (phytosphingosine 1-phosphate) | H2O + phytosphingosine 1-phosphate → phytosphingosine + phosphate | endoplasmic reticulum | 3.1.3.4, 3.1.3.- | YALI1_E25290g [YALI1E25290g] | -
R428: IPS phospholipase C | H2O + mannosylinositol phosphorylceramide A (C26) → ceramide-1-(C26) + mannose-1D-myo-inositol 1-phosphate | endoplasmic reticulum | - | YALI1_D23128g [YALI1D23128g] | -
R429: IPS phospholipase C | H2O + mannosylinositol phosphorylceramide B' (C24) → ceramide-2'-(C24) + mannose-1D-myo-inositol 1-phosphate | endoplasmic reticulum | - | YALI1_D23128g [YALI1D23128g] | -
R430: IPS phospholipase C | H2O + mannosylinositol phosphorylceramide B' (C26) → ceramide-2'-(C26) + mannose-1D-myo-inositol 1-phosphate | endoplasmic reticulum | - | YALI1_D23128g [YALI1D23128g] | -
R431: IPS phospholipase C | H2O + mannosylinositol phosphorylceramide B (C24) → ceramide-2-(C24) + mannose-1D-myo-inositol 1-phosphate | endoplasmic reticulum | - | YALI1_D23128g [YALI1D23128g] | -
R432: IPS phospholipase C | H2O + mannosylinositol phosphorylceramide B (C26) → ceramide-2-(C26) + mannose-1D-myo-inositol 1-phosphate | endoplasmic reticulum | - | YALI1_D23128g [YALI1D23128g] | -
R433: IPS phospholipase C | H2O + mannosylinositol phosphorylceramide C (C24) → ceramide-3-(C24) + mannose-1D-myo-inositol 1-phosphate | endoplasmic reticulum | - | YALI1_D23128g [YALI1D23128g] | -
R434: IPS phospholipase C | H2O + mannosylinositol phosphorylceramide C (C26) → ceramide-3-(C26) + mannose-1D-myo-inositol 1-phosphate | endoplasmic reticulum | - | YALI1_D23128g [YALI1D23128g] | -
R435: IPS phospholipase C | H2O + mannosylinositol phosphorylceramide D (C24) → ceramide-4-(C24) + mannose-1D-myo-inositol 1-phosphate | endoplasmic reticulum | - | YALI1_D23128g [YALI1D23128g] | -
R436: IPS phospholipase C | H2O + mannosylinositol phosphorylceramide D (C26) → ceramide-4-(C26) + mannose-1D-myo-inositol 1-phosphate | endoplasmic reticulum | - | YALI1_D23128g [YALI1D23128g] | -
R437: IPS phospholipase C | H2O + inositol phosphomannosylinositol phosphoceramide A (C24) → ceramide-1-(C24) + mannose-(1D-myo-inositol 1-phosphate)2 | endoplasmic reticulum | - | YALI1_D23128g [YALI1D23128g] | -
R438: IPS phospholipase C | H2O + inositol phosphomannosylinositol phosphoceramide A (C26) → ceramide-1-(C26) + mannose-(1D-myo-inositol 1-phosphate)2 | endoplasmic reticulum | - | YALI1_D23128g [YALI1D23128g] | -
R439: IPS phospholipase C | H2O + inositol phosphomannosylinositol phosphoceramide B' (C24) → ceramide-2'-(C24) + mannose-(1D-myo-inositol 1-phosphate)2 | endoplasmic reticulum | - | YALI1_D23128g [YALI1D23128g] | -
R440: IPS phospholipase C | H2O + inositol phosphomannosylinositol phosphoceramide B' (C26) → ceramide-2'-(C26) + mannose-(1D-myo-inositol 1-phosphate)2 | endoplasmic reticulum | - | YALI1_D23128g [YALI1D23128g] | -
R441: IPS phospholipase C | H2O + inositol phosphomannosylinositol phosphoceramide B (C24) → ceramide-2-(C24) + mannose-(1D-myo-inositol 1-phosphate)2 | endoplasmic reticulum | - | YALI1_D23128g [YALI1D23128g] | -
R442: IPS phospholipase C | H2O + inositol phosphomannosylinositol phosphoceramide B (C26) → ceramide-2-(C26) + mannose-(1D-myo-inositol 1-phosphate)2 | endoplasmic reticulum | - | YALI1_D23128g [YALI1D23128g] | -
R443: IPS phospholipase C | H2O + inositol phosphomannosylinositol phosphoceramide C (C24) → ceramide-3-(C24) + mannose-(1D-myo-inositol 1-phosphate)2 | endoplasmic reticulum | - | YALI1_D23128g [YALI1D23128g] | -
R444: IPS phospholipase C | H2O + inositol phosphomannosylinositol phosphoceramide C (C26) → ceramide-3-(C26) + mannose-(1D-myo-inositol 1-phosphate)2 | endoplasmic reticulum | - | YALI1_D23128g [YALI1D23128g] | -
R445: IPS phospholipase C | H2O + inositol phosphomannosylinositol phosphoceramide D (C24) → ceramide-4-(C24) + mannose-(1D-myo-inositol 1-phosphate)2 | endoplasmic reticulum | - | YALI1_D23128g [YALI1D23128g] | -
R446: IPS phospholipase C | H2O + inositol phosphomannosylinositol phosphoceramide D (C26) → ceramide-4-(C26) + mannose-(1D-myo-inositol 1-phosphate)2 | endoplasmic reticulum | - | YALI1_D23128g [YALI1D23128g] | -
R447: IPS phospholipase C | H2O + inositol-P-ceramide A (C24) → 1D-myo-inositol 3-phosphate + ceramide-1-(C24) | mitochondria | - | YALI1_D23128g [YALI1D23128g] | -
R448: IPS phospholipase C | H2O + inositol-P-ceramide A (C26) → 1D-myo-inositol 3-phosphate + ceramide-1-(C26) | mitochondria | - | YALI1_D23128g [YALI1D23128g] | -
R449: IPS phospholipase C | H2O + inositol-P-ceramide B' (C24) → 1D-myo-inositol 3-phosphate + ceramide-2'-(C24) | mitochondria | - | YALI1_D23128g [YALI1D23128g] | -
R450: IPS phospholipase C | H2O + inositol-P-ceramide B' (C26) → 1D-myo-inositol 3-phosphate + ceramide-2'-(C26) | mitochondria | - | YALI1_D23128g [YALI1D23128g] | -
R451: IPS phospholipase C | H2O + inositol-P-ceramide B (C24) → 1D-myo-inositol 3-phosphate + ceramide-2-(C24) | mitochondria | - | YALI1_D23128g [YALI1D23128g] | -
R452: IPS phospholipase C | H2O + inositol-P-ceramide B (C26) → 1D-myo-inositol 3-phosphate + ceramide-2-(C26) | mitochondria | - | YALI1_D23128g [YALI1D23128g] | -
R453: IPS phospholipase C | H2O + inositol-P-ceramide C (C24) → 1D-myo-inositol 3-phosphate + ceramide-3-(C24) | mitochondria | - | YALI1_D23128g [YALI1D23128g] | -
R454: IPS phospholipase C | H2O + inositol-P-ceramide C (C26) → 1D-myo-inositol 3-phosphate + ceramide-3-(C26) | mitochondria | - | YALI1_D23128g [YALI1D23128g] | -
R455: IPS phospholipase C | H2O + inositol-P-ceramide D (C24) → 1D-myo-inositol 3-phosphate + ceramide-4-(C24) | mitochondria | - | YALI1_D23128g [YALI1D23128g] | -
R456: IPS phospholipase C | H2O + inositol-P-ceramide D (C26) → 1D-myo-inositol 3-phosphate + ceramide-4-(C26) | mitochondria | - | YALI1_D23128g [YALI1D23128g] | -
R457: IPS phospholipase C | H2O + mannosylinositol phosphorylceramide A (C24) → ceramide-1-(C24) + mannose-1D-myo-inositol 1-phosphate | mitochondria | - | YALI1_D23128g [YALI1D23128g] | -
R458: IPS phospholipase C | H2O + mannosylinositol phosphorylceramide A (C26) → ceramide-1-(C26) + mannose-1D-myo-inositol 1-phosphate | mitochondria | - | YALI1_D23128g [YALI1D23128g] | -
R459: IPS phospholipase C | H2O + mannosylinositol phosphorylceramide B' (C24) → ceramide-2'-(C24) + mannose-1D-myo-inositol 1-phosphate | mitochondria | - | YALI1_D23128g [YALI1D23128g] | -
R460: IPS phospholipase C | H2O + mannosylinositol phosphorylceramide B' (C26) → ceramide-2'-(C26) + mannose-1D-myo-inositol 1-phosphate | mitochondria | - | YALI1_D23128g [YALI1D23128g] | -
R461: IPS phospholipase C | H2O + mannosylinositol phosphorylceramide B (C24) → ceramide-2-(C24) + mannose-1D-myo-inositol 1-phosphate | mitochondria | - | YALI1_D23128g [YALI1D23128g] | -
R462: IPS phospholipase C | H2O + mannosylinositol phosphorylceramide B (C26) → ceramide-2-(C26) + mannose-1D-myo-inositol 1-phosphate | mitochondria | - | YALI1_D23128g [YALI1D23128g] | -
R463: IPS phospholipase C | H2O + mannosylinositol phosphorylceramide C (C24) → ceramide-3-(C24) + mannose-1D-myo-inositol 1-phosphate | mitochondria | - | YALI1_D23128g [YALI1D23128g] | -
R464: IPS phospholipase C | H2O + mannosylinositol phosphorylceramide C (C26) → ceramide-3-(C26) + mannose-1D-myo-inositol 1-phosphate | mitochondria | - | YALI1_D23128g [YALI1D23128g] | -
R465: IPS phospholipase C | H2O + mannosylinositol phosphorylceramide D (C24) → ceramide-4-(C24) + mannose-1D-myo-inositol 1-phosphate | mitochondria | - | YALI1_D23128g [YALI1D23128g] | -
R466: IPS phospholipase C | H2O + mannosylinositol phosphorylceramide D (C26) → ceramide-4-(C26) + mannose-1D-myo-inositol 1-phosphate | mitochondria | - | YALI1_D23128g [YALI1D23128g] | -
R467: IPS phospholipase C | H2O + inositol phosphomannosylinositol phosphoceramide A (C24) → ceramide-1-(C24) + mannose-(1D-myo-inositol 1-phosphate)2 | mitochondria | - | YALI1_D23128g [YALI1D23128g] | -
R468: IPS phospholipase C | H2O + inositol phosphomannosylinositol phosphoceramide A (C26) → ceramide-1-(C26) + mannose-(1D-myo-inositol 1-phosphate)2 | mitochondria | - | YALI1_D23128g [YALI1D23128g] | -
R469: IPS phospholipase C | H2O + inositol phosphomannosylinositol phosphoceramide B' (C24) → ceramide-2'-(C24) + mannose-(1D-myo-inositol 1-phosphate)2 | mitochondria | - | YALI1_D23128g [YALI1D23128g] | -
R470: IPS phospholipase C | H2O + inositol phosphomannosylinositol phosphoceramide B' (C26) → ceramide-2'-(C26) + mannose-(1D-myo-inositol 1-phosphate)2 | mitochondria | - | YALI1_D23128g [YALI1D23128g] | -
R471: IPS phospholipase C | H2O + inositol phosphomannosylinositol phosphoceramide B (C24) → ceramide-2-(C24) + mannose-(1D-myo-inositol 1-phosphate)2 | mitochondria | - | YALI1_D23128g [YALI1D23128g] | -
R472: IPS phospholipase C | H2O + inositol phosphomannosylinositol phosphoceramide B (C26) → ceramide-2-(C26) + mannose-(1D-myo-inositol 1-phosphate)2 | mitochondria | - | YALI1_D23128g [YALI1D23128g] | -
R473: IPS phospholipase C | H2O + inositol phosphomannosylinositol phosphoceramide C (C24) → ceramide-3-(C24) + mannose-(1D-myo-inositol 1-phosphate)2 | mitochondria | - | YALI1_D23128g [YALI1D23128g] | -
R474: IPS phospholipase C | H2O + inositol phosphomannosylinositol phosphoceramide C (C26) → ceramide-3-(C26) + mannose-(1D-myo-inositol 1-phosphate)2 | mitochondria | - | YALI1_D23128g [YALI1D23128g] | -
R475: IPS phospholipase C | H2O + inositol phosphomannosylinositol phosphoceramide D (C24) → ceramide-4-(C24) + mannose-(1D-myo-inositol 1-phosphate)2 | mitochondria | - | YALI1_D23128g [YALI1D23128g] | -
R476: IPS phospholipase C | H2O + inositol phosphomannosylinositol phosphoceramide D (C26) → ceramide-4-(C26) + mannose-(1D-myo-inositol 1-phosphate)2 | mitochondria | - | YALI1_D23128g [YALI1D23128g] | -
R477: IPS phospholipase C | H2O + inositol-P-ceramide A (C24) → ceramide-1-(C24) + 1D-myo-inositol 1-phosphate + 2 H+_p+1 | endoplasmic reticulum | - | YALI1_D23128g [YALI1D23128g] | -
R478: IPS phospholipase C | H2O + inositol-P-ceramide A (C26) → ceramide-1-(C26) + 1D-myo-inositol 1-phosphate + 2 H+_p+1 | endoplasmic reticulum | - | YALI1_D23128g [YALI1D23128g] | -
R479: IPS phospholipase C | H2O + inositol-P-ceramide B' (C24) → ceramide-2'-(C24) + 1D-myo-inositol 1-phosphate + 2 H+_p+1 | endoplasmic reticulum | - | YALI1_D23128g [YALI1D23128g] | -
R480: IPS phospholipase C | H2O + inositol-P-ceramide B' (C26) → ceramide-2'-(C26) + 1D-myo-inositol 1-phosphate + 2 H+_p+1 | endoplasmic reticulum | - | YALI1_D23128g [YALI1D23128g] | -
R481: IPS phospholipase C | H2O + inositol-P-ceramide B (C24) → ceramide-2-(C24) + 1D-myo-inositol 1-phosphate + 2 H+_p+1 | endoplasmic reticulum | - | YALI1_D23128g [YALI1D23128g] | -
R482: IPS phospholipase C | H2O + inositol-P-ceramide B (C26) → ceramide-2-(C26) + 1D-myo-inositol 1-phosphate + 2 H+_p+1 | endoplasmic reticulum | - | YALI1_D23128g [YALI1D23128g] | -
R483: IPS phospholipase C | H2O + inositol-P-ceramide C (C24) → ceramide-3-(C24) + 1D-myo-inositol 1-phosphate + 2 H+_p+1 | endoplasmic reticulum | - | YALI1_D23128g [YALI1D23128g] | -
R484: IPS phospholipase C | H2O + inositol-P-ceramide C (C26) → ceramide-3-(C26) + 1D-myo-inositol 1-phosphate + 2 H+_p+1 | endoplasmic reticulum | - | YALI1_D23128g [YALI1D23128g] | -
R485: IPS phospholipase C | H2O + inositol-P-ceramide D (C24) → ceramide-4-(C24) + 1D-myo-inositol 1-phosphate + 2 H+_p+1 | endoplasmic reticulum | - | YALI1_D23128g [YALI1D23128g] | -
R486: IPS phospholipase C | H2O + inositol-P-ceramide D (C26) → ceramide-4-(C26) + 1D-myo-inositol 1-phosphate + 2 H+_p+1 | endoplasmic reticulum | - | YALI1_D23128g [YALI1D23128g] | -
R2124: Ceramide-1 synthase (26C) | hexacosanoyl-CoA + Sphinganine → H+_p+1 + CoA + Ceramide-1 (Sphinganine:n-C26:0) | cytoplasm | - | YALI1_F09542g [YALI1F09542g] or YALI1_D05038g [YALI1D05038g] | -
R2148: Inositol phosphorylceramide synthase (ceramide-1, 26C), yeast-specific | 0.01 1-phosphatidyl-1D-myo-inositol + Ceramide-1 (Sphinganine:n-C26:0) → 0.01 1,2-Diacyl-sn-glycerol + 0.01 Inositol phosphorylceramide, ceramide-1 (26C), yeast-specific | cytoplasm | 1.14.19.17 | YALI1_D08000g [YALI1D08000g] | -
R2149: mannose-inositol phosphorylceramide synthase (ceramide-1, 26C), yeast-specific | GDP-alpha-D-mannose + 0.01 Inositol phosphorylceramide, ceramide-1 (26C), yeast-specific → H+_p+1 + GDP + 0.01 mannosylinositol phosphorylceramide A (C26) | cytoplasm | - | YALI1_F10633g [YALI1F10633g] and YALI1_F21567g [YALI1F21567g] | -
R2127: Ceramide-1 synthase (24C) | tetracosanoyl-CoA + Sphinganine → H+_p+1 + CoA + Ceramide-1 (Sphinganine:n-C24:0) | cytoplasm | - | YALI1_F09542g [YALI1F09542g] or YALI1_D05038g [YALI1D05038g] | -
R2143: Inositol phosphorylceramide synthase (ceramide-1, 24C), yeast-specific | 0.01 1-phosphatidyl-1D-myo-inositol + Ceramide-1 (Sphinganine:n-C24:0) → 0.01 1,2-Diacyl-sn-glycerol + 0.01 Inositol phosphorylceramide, ceramide-1 (24C), yeast-specific | cytoplasm | 1.14.19.17 | YALI1_D08000g [YALI1D08000g] | -
R2146: mannose-inositiol phophorylceramide synthase (ceramide-1, 24C), yeast-specific | GDP-alpha-D-mannose + 0.01 Inositol phosphorylceramide, ceramide-1 (24C), yeast-specific → H+_p+1 + GDP + 0.01 mannosylinositol phosphorylceramide A (C24) | cytoplasm | - | YALI1_F10633g [YALI1F10633g] and YALI1_F21567g [YALI1F21567g] | -
R2129: Ceramide-2 synthase (24C) | tetracosanoyl-CoA + Phytosphingosine → H+_p+1 + CoA + Ceramide-2 (Phytosphingosine:n-C24:0) | cytoplasm | - | YALI1_F09542g [YALI1F09542g] or YALI1_D05038g [YALI1D05038g] | -
R2151: Inositol phosphorylceramide synthase (ceramide-2, 24C), yeast-specific | 0.01 1-phosphatidyl-1D-myo-inositol + Ceramide-2 (Phytosphingosine:n-C24:0) → 0.01 1,2-Diacyl-sn-glycerol + 0.01 Inositol phosphorylceramide, ceramide-2 (24C), yeast-specific | cytoplasm | 1.14.19.17 | YALI1_D08000g [YALI1D08000g] | -
R2152: mannose-inositol phosphorylceramide synthase (ceramide-2, 24C), yeast-specific | GDP-alpha-D-mannose + 0.01 Inositol phosphorylceramide, ceramide-2 (24C), yeast-specific → H+_p+1 + GDP + 0.01 mannosylinositol phosphorylceramide B (C24) | cytoplasm | - | YALI1_F10633g [YALI1F10633g] and YALI1_F21567g [YALI1F21567g] | -
R2132: Ceramide-2 synthase (26C) | hexacosanoyl-CoA + Phytosphingosine → H+_p+1 + CoA + Ceramide-2 (Phytosphingosine:n-C26:0) | cytoplasm | - | YALI1_F09542g [YALI1F09542g] or YALI1_D05038g [YALI1D05038g] | -
R2154: Inositol phosphoryceramide synthase (ceramide-2, 26C), yeast-specific | 0.01 1-phosphatidyl-1D-myo-inositol + Ceramide-2 (Phytosphingosine:n-C26:0) → 0.01 1,2-Diacyl-sn-glycerol + 0.01 Inositol phosphorylceramide, ceramide-2 (26C), yeast-specific | cytoplasm | 1.14.19.17 | YALI1_D08000g [YALI1D08000g] | -
R2155: mannose-inositol phosphorylceramide synthase (ceramide-2, 26C), yeast-specific | GDP-alpha-D-mannose + 0.01 Inositol phosphorylceramide, ceramide-2 (26C), yeast-specific → H+_p+1 + GDP + 0.01 mannosylinositol phosphorylceramide B (C26) | cytoplasm | - | YALI1_F10633g [YALI1F10633g] and YALI1_F21567g [YALI1F21567g] | -
R2157: Inositol phosphorylceramide synthase (ceramide-3, 24C), yeast-specific | 0.01 1-phosphatidyl-1D-myo-inositol + Ceramide-3 (Phytosphingosine:n-C24:0OH) → 0.01 1,2-Diacyl-sn-glycerol + 0.01 Inositol phosphorylceramide, ceramide-3 (24C), yeast-specific | cytoplasm | 1.14.19.17 | YALI1_D08000g [YALI1D08000g] | -
R2159: mannose-inositol phosphorylceramide synthase (ceramide-3, 24C), yeast-specific | GDP-alpha-D-mannose + 0.01 Inositol phosphorylceramide, ceramide-3 (24C), yeast-specific → H+_p+1 + GDP + 0.01 mannosylinositol phosphorylceramide C (C24) | cytoplasm | - | YALI1_F10633g [YALI1F10633g] and YALI1_F21567g [YALI1F21567g] | -
R2161: Inositol phosphorylceramide synthase (ceramide-3, 26C), yeast-specific | 0.01 1-phosphatidyl-1D-myo-inositol + Ceramide-3 (Phytosphingosine:n-C26:0OH) → 0.01 1,2-Diacyl-sn-glycerol + 0.01 Inositol phosphorylceramide, ceramide-3 (26C), yeast-specific | cytoplasm | 1.14.19.17 | YALI1_D08000g [YALI1D08000g] | -
R2162: mannose-inositol phosphorylceramide synthase (ceramide-3, 26C), yeast-specific | GDP-alpha-D-mannose + 0.01 Inositol phosphorylceramide, ceramide-3 (26C), yeast-specific → H+_p+1 + GDP + 0.01 mannosylinositol phosphorylceramide C (C26) | cytoplasm | - | YALI1_F10633g [YALI1F10633g] and YALI1_F21567g [YALI1F21567g] | -

Genes: COBRAProtein42, YALI1_E20626g, YALI1_F17082g, YALI1_F09542g, YALI1_D25664g, YALI1_D23128g, COBRAProtein583, YALI1_C04265g, YALI1_F20637g, YALI1_E25290g, YALI1_C15776g, YALI1_B14826g, YALI1_D05038g, YALI1_D08000g, YALI1_F10633g, YALI1_F21567g